One subsystem of fuc101 (y1zh2/the-GEM-of-Kosakonia), a genome-scale metabolic model of an organism or community that the file does not name: 4 reactions and 5 genes.
The model file names no subsystems; reactions are grouped by the subsystem or pathway that their identifiers have in BiGG, VMH, KEGG or MetaCyc, so a group may be only a fragment of its pathway.

1. Acyl-CoA dehydrogenase (hexadecanoyl-CoA)
   Nicotinamide adenine dinucleotide + Palmitoyl-CoA (n-C16:0CoA) <=> H+ + Trans-Hexadec-2-enoyl-CoA + Nicotinamide adenine dinucleotide - reduced  (cytosol)
   Genes: orf03426

2. Enoyl CoA hydratase  bacterial, EC 4.2.1.17
   2-Methylprop-2-enoyl-CoA + H2O + H+ <=> S 3 Hydroxyisobutyryl CoA C25H38N7O18P3S  (cytosol)
   Genes: orf02103

3. B-ketoacyl synthetase (n-C14:0), EC 2.3.1.41
   Acetyl-CoA + 17 H+ + 6 Malonyl CoA + 12 Nicotinamide adenine dinucleotide phosphate - reduced => 6 CO2 + 7 Coenzyme A + 5 H2O + 12 Nicotinamide adenine dinucleotide phosphate + Tetradecanoate (n-C14:0)  (cytosol)
   Genes: orf02766 and orf04153 and orf04155

4. 1-acylglycerol-3-phosphate O-acyltransferase (BS specific), EC 2.3.1.51
   1-酰基甘油-3-磷酸(BS特异性) + 7 脂肪酸11辅酶A + 17 脂肪酸12辅酶A + 脂肪酸1辅酶A + 20 脂肪酸3辅酶A + 34 脂肪酸4辅酶A + 5 脂肪酸6辅酶A + 10 Palmitoyl-CoA (n-C16:0CoA) + 3 硬脂酸辅酶A + 3 Tetradecanoyl-CoA (n-C14:0CoA) <=> 1,2-二酰基甘油-3-磷酸(BS特异性) + 100 Coenzyme A  (cytosol)

Genes: orf03426, orf02103, orf02766, orf04153, orf04155

Subsystem: Lipids